output (mishakula-group/BioEMMA_article): L-valine degradation II
Organism: an organism or community that the file does not name
24 reactions and 15 genes.

1. Ethanol:NAD+ oxidoreductase (rxn00543_c0), EC 1.1.1.1
   NAD + Ethanol <=> H+ + NADH + Acetaldehyde  (cytosol)
   Genes: BJKHBEAE_00851 or BJKHBEAE_01254 or BJKHBEAE_01515 or BJKHBEAE_02963 or BJKHBEAE_03171 or BJKHBEAE_03370 or BJKHBEAE_03868

2. Glycerol:NAD+ oxidoreductase (rxn00763_c0), EC 1.1.1.1
   NAD + Glycerol <=> H+ + NADH + D-Glyceraldehyde  (cytosol)
   Genes: BJKHBEAE_00207 or BJKHBEAE_00851 or BJKHBEAE_01254 or BJKHBEAE_01515 or BJKHBEAE_02485 or BJKHBEAE_02963 or BJKHBEAE_03171 or BJKHBEAE_03370 or BJKHBEAE_03497 or BJKHBEAE_03506 or BJKHBEAE_03808 or BJKHBEAE_03868

3. L-Leucine:2-oxoglutarate aminotransferase (rxn00806_c0), EC 2.6.1.6, 2.6.1.42
   2-Oxoglutarate + L-Leucine <=> L-Glutamate + 4MOP  (cytosol)
   Genes: BJKHBEAE_00475 or BJKHBEAE_01739 or BJKHBEAE_03046

4. L-Valine:2-oxoglutarate aminotransferase (rxn00903_c0), EC 2.6.1.6, 2.6.1.42
   2-Oxoglutarate + L-Valine <=> L-Glutamate + 3-Methyl-2-oxobutanoate  (cytosol)
   Genes: BJKHBEAE_00475 or BJKHBEAE_01739 or BJKHBEAE_03046

5. L-Isoleucine:2-oxoglutarate aminotransferase (rxn01575_c0), EC 2.6.1.6, 2.6.1.42
   2-Oxoglutarate + L-Isoleucine <=> L-Glutamate + 3MOP  (cytosol)
   Genes: BJKHBEAE_00475 or BJKHBEAE_01739 or BJKHBEAE_03046

6. (3S)-3-Methyl-2-oxopentanoate carboxy-lyase (rxn02748_c0), EC 4.1.1.72
   H+ + 3MOP => CO2 + 2-Methylbutanal  (cytosol)

7. Retinol:NAD+ oxidoreductase (rxn01530_c0), EC 1.1.1.1
   NAD + Retinol <=> H+ + NADH + Retinal  (cytosol)
   Genes: BJKHBEAE_00851 or BJKHBEAE_01254 or BJKHBEAE_01515 or BJKHBEAE_02963 or BJKHBEAE_03171 or BJKHBEAE_03370 or BJKHBEAE_03868

8. (R)-Mevalonate:NAD+ oxidoreductase (rxn01608_c0), EC 1.1.1.1
   NADH + Mevaldate => NAD + Mevalonic acid  (cytosol)
   Genes: BJKHBEAE_00851 or BJKHBEAE_01254 or BJKHBEAE_01515 or BJKHBEAE_02963 or BJKHBEAE_03171 or BJKHBEAE_03370 or BJKHBEAE_03868

9. Propane-1,3-diol:NAD+ 1-oxidoreductase (rxn01710_c0), EC 1.1.1.1
   H+ + NADH + Propanal <=> NAD + Optal  (cytosol)
   Genes: BJKHBEAE_00851 or BJKHBEAE_01254 or BJKHBEAE_01515 or BJKHBEAE_02963 or BJKHBEAE_03171 or BJKHBEAE_03370 or BJKHBEAE_03868

10. Phenylethylalcohol:NAD+ oxidoreductase (rxn01902_c0), EC 1.1.1.1
   NAD + 2-phenylethanol <=> H+ + NADH + alpha-Tolualdehyde  (cytosol)
   Genes: BJKHBEAE_00851 or BJKHBEAE_01254 or BJKHBEAE_01515 or BJKHBEAE_02963 or BJKHBEAE_03171 or BJKHBEAE_03370 or BJKHBEAE_03868

11. 4-Hydroxyphenylethanol:NAD+ oxidoreductase (rxn02996_c0), EC 1.1.1.1
   NAD + Tyrosol <=> H+ + NADH + 4-Hydroxyphenylacetaldehyde  (cytosol)
   Genes: BJKHBEAE_00851 or BJKHBEAE_01254 or BJKHBEAE_01515 or BJKHBEAE_02963 or BJKHBEAE_03171 or BJKHBEAE_03370 or BJKHBEAE_03868

12. rxn03282 (rxn03282_c0), EC 1.1.1.1
   NAD + 5beta-Cholestane-3alpha,7alpha,26-triol <=> H+ + NADH + 3alpha,7alpha-Dihydroxy-5beta-cholestan-26-al  (cytosol)
   Genes: BJKHBEAE_00851 or BJKHBEAE_01254 or BJKHBEAE_01515 or BJKHBEAE_02963 or BJKHBEAE_03171 or BJKHBEAE_03370 or BJKHBEAE_03868

13. 3,4-Dihydroxyphenylethyleneglycol:NAD+ oxidoreductase (rxn03333_c0), EC 1.1.1.1
   NAD + 3,4-Dihydroxyphenylethyleneglycol <=> H+ + NADH + 3,4-Dihydroxymandelaldehyde  (cytosol)
   Genes: BJKHBEAE_00851 or BJKHBEAE_01254 or BJKHBEAE_01515 or BJKHBEAE_02963 or BJKHBEAE_03171 or BJKHBEAE_03370 or BJKHBEAE_03868

14. 3-Methylbutanol:NAD(P) oxidoreductase (rxn03955_c0), EC 1.1.1.1
   NAD + Isoamyl alcohol <=> H+ + NADH + 3-Methylbutanal  (cytosol)
   Genes: BJKHBEAE_00851 or BJKHBEAE_01254 or BJKHBEAE_01515 or BJKHBEAE_02963 or BJKHBEAE_03171 or BJKHBEAE_03370 or BJKHBEAE_03868

15. 1-hydroxymethylnaphthalene:NAD+ oxidoreductase (rxn04726_c0), EC 1.1.1.1
   NAD + 1-Naphthalenemethanol <=> H+ + NADH + 1-Naphthaldehyde  (cytosol)
   Genes: BJKHBEAE_00851 or BJKHBEAE_01254 or BJKHBEAE_01515 or BJKHBEAE_02963 or BJKHBEAE_03171 or BJKHBEAE_03370 or BJKHBEAE_03868

16. (2-naphthyl)methanol:NAD+ oxidoreductase (rxn04736_c0), EC 1.1.1.1
   NAD + (2-Naphthyl)methanol <=> H+ + NADH + 2-Naphthaldehyde  (cytosol)
   Genes: BJKHBEAE_00851 or BJKHBEAE_01254 or BJKHBEAE_01515 or BJKHBEAE_02963 or BJKHBEAE_03171 or BJKHBEAE_03370 or BJKHBEAE_03868

17. Trichloroethanol:NAD+ oxidoreductase (rxn04908_c0), EC 1.1.1.1
   H+ + NADH + Chloral hydrate => H2O + NAD + Trichloroethanol  (cytosol)
   Genes: BJKHBEAE_00851 or BJKHBEAE_01254 or BJKHBEAE_01515 or BJKHBEAE_02963 or BJKHBEAE_03171 or BJKHBEAE_03370 or BJKHBEAE_03868

18. alcophosphamide:NAD+ oxidoreductase (rxn11809_c0), EC 1.1.1.1
   H+ + NADH + Aldophosphamide <=> NAD + Alcophosphamide  (cytosol)
   Genes: BJKHBEAE_00851 or BJKHBEAE_01254 or BJKHBEAE_01515 or BJKHBEAE_02963 or BJKHBEAE_03171 or BJKHBEAE_03370 or BJKHBEAE_03868

19. 2-phenyl-1,3-propanediol monocarbamate:NAD+ oxidoreductase (rxn11834_c0), EC 1.1.1.1
   NAD + 2-Phenyl-1,3-propanediol monocarbamate <=> H+ + NADH + 3-Carbamoyl-2-phenylpropionaldehyde  (cytosol)
   Genes: BJKHBEAE_00851 or BJKHBEAE_01254 or BJKHBEAE_01515 or BJKHBEAE_02963 or BJKHBEAE_03171 or BJKHBEAE_03370 or BJKHBEAE_03868

20. 4-hydroxy-5-phenyltetrahydro-1,3-oxazin-2-one:NAD+ oxidoreductase (rxn11838_c0), EC 1.1.1.1
   NAD + 4-Hydroxy-5-phenyltetrahydro-1,3-oxazin-2-one <=> H+ + NADH + 5-Phenyl-1,3-oxazinane-2,4-dione  (cytosol)
   Genes: BJKHBEAE_00851 or BJKHBEAE_01254 or BJKHBEAE_01515 or BJKHBEAE_02963 or BJKHBEAE_03171 or BJKHBEAE_03370 or BJKHBEAE_03868

21. 3-Methyl-2-oxobutanoate decarboxylase (rxn13203_c0), EC 4.1.1.72
   CO2 + 2-methylpropanal => H+ + 3-Methyl-2-oxobutanoate  (cytosol)

22. aldehyde dehydrogenase (isobutyl alcohol, NAD) (rxn13224_c0), EC 1.1.1.1
   H+ + NADH + 2-methylpropanal => NAD + Isobutyl alcohol  (cytosol)
   Genes: BJKHBEAE_00851 or BJKHBEAE_01254 or BJKHBEAE_01515 or BJKHBEAE_02963 or BJKHBEAE_03171 or BJKHBEAE_03370 or BJKHBEAE_03868

23. trans-3-Chloro-2-propene-1-ol:NAD+ oxidoreductase (rxn14054_c0), EC 1.1.1.1
   NAD + trans-3-Chloro-2-propene-1-ol <=> H+ + NADH + 3-Chloroallyl aldehyde  (cytosol)
   Genes: BJKHBEAE_00851 or BJKHBEAE_01254 or BJKHBEAE_01515 or BJKHBEAE_02963 or BJKHBEAE_03171 or BJKHBEAE_03370 or BJKHBEAE_03868

24. cis-3-Chloro-2-propene-1-ol:NAD+ oxidoreductase (rxn14089_c0), EC 1.1.1.1
   NAD + cis-3-Chloro-2-propene-1-ol <=> H+ + NADH + cis-3-Chloroallyl aldehyde  (cytosol)
   Genes: BJKHBEAE_00851 or BJKHBEAE_01254 or BJKHBEAE_01515 or BJKHBEAE_02963 or BJKHBEAE_03171 or BJKHBEAE_03370 or BJKHBEAE_03868

Genes: BJKHBEAE_00851, BJKHBEAE_01254, BJKHBEAE_01515, BJKHBEAE_02963, BJKHBEAE_03171, BJKHBEAE_03370, BJKHBEAE_03868, BJKHBEAE_00207, BJKHBEAE_02485, BJKHBEAE_03497, BJKHBEAE_03506, BJKHBEAE_03808, BJKHBEAE_00475, BJKHBEAE_01739, BJKHBEAE_03046